L-tyrosine degradation III in Treponema bryantii NK4A124
Subsystem of Treponema_bryantii_NK4A124_[TrebryNK4A124_FD]-draft (thh32/MiMiC2), a genome-scale metabolic model of Treponema bryantii NK4A124. It holds 3 reactions and 1 gene.

reaction | equation | compartment | EC | gene rule | PMID
rxn00483_c0: L-Tryptophan:2-oxoglutarate aminotransferase | 2-Oxoglutarate + L-Tryptophan ⇌ L-Glutamate + Indolepyruvate | cytosol | 2.6.1.1, 2.6.1.57, 2.6.1.27 | scaffold00004_81710_80571 | -
rxn00493_c0: L-Phenylalanine:2-oxoglutarate aminotransferase | 2-Oxoglutarate + L-Phenylalanine ⇌ L-Glutamate + Phenylpyruvate | cytosol | 2.6.1.1, 2.6.1.57, 2.6.1.27 | scaffold00004_81710_80571 | -
rxn01947_c0: 5-Hydroxy-L-tryptophan:2-oxoglutarate aminotransferase | 2-Oxoglutarate + 5-Hydroxy-L-tryptophan ⇌ L-Glutamate + 5-Hydroxyindolepyruvate | cytosol | 2.6.1.1, 2.6.1.57, 2.6.1.27 | scaffold00004_81710_80571 | -